Arnold2014_WT_Cntl_Loopless_100220 (HAHerrmann/FluxSamplingCol0Fum2): lysine synthesis
Organism: Arabidopsis thaliana
7 reactions and 11 genes.

1. Asp-SeA dehydrogenase (Asp-SeADH_h), EC 1.2.1.11
   Aspartyl-4-phosphate + H+, proton + Nicotinamide adenine dinucleotide phosphate - reduced => Orthophosphate + Aspartate 4-semialdehyde + Nicotinamide adenine dinucleotide phosphate  (chloroplast)
   Genes: 2*(AT1G14810)

2. DHD synthase (DHDS_h), EC 4.2.1.52
   Pyruvate + Aspartate 4-semialdehyde => H+, proton + 2 H2O, water + 2,3-Dihydrodipicolinate  (chloroplast)
   Genes: DHDPS2 or DHDPS1

3. DHD reductase (DHDRNAD_h), EC 1.3.1.26, 1.17.1.8
   H+, proton + 2,3-Dihydrodipicolinate + Nicotinamide adenine dinucleotide - reduced => 2,3,4,5-Tetrahydrodipicolinate + Nicotinamide adenine dinucleotide  (chloroplast)
   Genes: CRR1 or AT3G59890 or AT2G44040

4. DAP aminotransferase (DAPAT_h), EC 2.6.1.83
   Glutamate + H+, proton + H2O, water + 2,3,4,5-Tetrahydrodipicolinate => Diaminopimelate + alpha-Ketoglutarate, 2-Oxoglutarate  (chloroplast)
   Genes: 2*(AGD2)

5. DAP epimerase (DAPE_h), EC 5.1.1.7
   Diaminopimelate => meso-Diaminopimelate  (chloroplast)
   Genes: AT3G53580 Closed in the default model.

6. DAP decarboxylase (DAPDC_h), EC 4.1.1.20
   H+, proton + meso-Diaminopimelate => CO2, carbon dioxide + Lysine  (chloroplast)
   Genes: AT3G14390 or AT5G11880 Closed in the default model.

7. DHD reductase (DHDRNADP_h), EC 1.3.1.26, 1.17.1.8
   H+, proton + Nicotinamide adenine dinucleotide phosphate - reduced + 2,3-Dihydrodipicolinate => Nicotinamide adenine dinucleotide phosphate + 2,3,4,5-Tetrahydrodipicolinate  (chloroplast)
   Genes: CRR1 or AT3G59890 or AT2G44040 Closed in the default model.